glycogen biosynthesis I (from ADP-D-Glucose) in Serinicoccus marinus
Subsystem of Serinicoccus-marinus (paromita98/RECONSTRUCTION-OF-GENOME-SCALE-METABOLIC-MODEL), a genome-scale metabolic model of Serinicoccus marinus. It holds 8 reactions and 4 genes.

reaction | equation | compartment | EC | gene rule | PMID
rxn00695_c0: ATP:alpha-D-glucose-1-phosphate adenylyltransferase | ATP + Glucose-1-phosphate <-> PPi + ADPglucose | cytosol | 2.7.7.27 | NZ_CP043808_1_1746500_1747723 | -
rxn00704_c0: alpha-D-Glucose 1-phosphate 1,6-phosphomutase | Glucose-1-phosphate <-> D-glucose-6-phosphate | cytosol | 5.4.2.2, 2.7.5.1 | NZ_CP043808_1_2279645_2281066 or NZ_CP043808_1_888447_889832 | -
rxn00778_c0: D-Ribose 1,5-phosphomutase | Ribose 1-phosphate <-> ribose-5-phosphate | cytosol | 5.4.2.2, 2.7.5.1 | NZ_CP043808_1_2279645_2281066 or NZ_CP043808_1_888447_889832 | -
rxn02379_c0: alpha-D-Hexose 1-phosphate 1,6-phosphomutase | alpha-D-Hexose 1-phosphate <-> alpha-D-Hexose 6-phosphate | cytosol | 5.4.2.2, 2.7.5.1 | NZ_CP043808_1_2279645_2281066 or NZ_CP043808_1_888447_889832 | -
rxn08605_c0: 1,4-alpha-glucan branching enzyme (glycogen -> bglycogen) | branching glycogen -> Glycogen | cytosol | 2.4.1.18 | NZ_CP043808_1_3164353_3162644 | -
rxn09399_c0: 1,4-alpha-glucan branching enzyme | Amylose <-> Glycogen | cytosol | 2.4.1.18 | NZ_CP043808_1_3164353_3162644 | -
rxn12204_c0: alpha-D-glucose 1,6-phosphomutase | Glucose-1-phosphate <-> beta-D-Glucose 6-phosphate | cytosol | 5.4.2.2, 2.7.5.1 | NZ_CP043808_1_2279645_2281066 or NZ_CP043808_1_888447_889832 | -
rxn15115_c0: D-Ribose 1,5-phosphomutase | Ribose 1-phosphate <-> alpha-D-Ribose 5-phosphate | cytosol | 5.4.2.2, 2.7.5.1 | NZ_CP043808_1_2279645_2281066 or NZ_CP043808_1_888447_889832 | -

Genes: NZ_CP043808_1_1746500_1747723, NZ_CP043808_1_2279645_2281066, NZ_CP043808_1_888447_889832, NZ_CP043808_1_3164353_3162644